One subsystem of KBase model GCF_000284095.1, a genome-scale metabolic model of Selenomonas ruminantium subsp. lactilytica TAM6421: 17 reactions and 25 genes.
The model file names no subsystems; reactions are grouped by the subsystem or pathway that their identifiers have in BiGG, VMH, KEGG or MetaCyc, so a group may be only a fragment of its pathway.

1. hydrogenase (ubiquinone-8: 2 protons), EC 1.18.99.1
   2 H+ [cytosol] + H2 [cytosol] + Ubiquinone-8 [cytosol] -> 2 H+ [extracellular space] + Ubiquinol-8 [cytosol]
   Genes: (SELR_RS01540 and SELR_RS01535) or (SELR_RS08325 and SELR_RS08320 and SELR_RS05030)

2. succinate dehyrdogenase
   FADH2 + Ubiquinone-8 -> FAD + H+ + Ubiquinol-8  (cytosol)
   Genes: (SELR_RS08965 and SELR_RS02705 and SELR_RS02700 and SELR_RS08960) or SELR_RS02695

3. lactate oxidation, EC 1.1.2.3
   L-Lactate + Ubiquinone-8 -> Pyruvate + Ubiquinol-8  (cytosol)
   Genes: SELR_RS05130 and SELR_RS00870

4. formate dehydrogenase (quinone-8: 2 protons), EC 1.2.2.1
   Formate [cytosol] + 3 H+ [cytosol] + Ubiquinone-8 [cytosol] -> CO2 [cytosol] + 2 H+ [extracellular space] + Ubiquinol-8 [cytosol]
   Genes: SELR_RS04105

5. Nitrate reductase (Ubiquinol-8), EC 1.7.99.4
   2 H+ [cytosol] + Nitrate [cytosol] + Ubiquinol-8 [cytosol] -> H2O [cytosol] + 2 H+ [extracellular space] + Nitrite [cytosol] + Ubiquinone-8 [cytosol]
   Genes: (SELR_RS14290 and SELR_RS14280 and SELR_RS14275 and SELR_RS14285) or SELR_RS15760

6. Nitrate reductase (Menaquinol-8)
   2 H+ [cytosol] + Nitrate [cytosol] + Menaquinol 8 [cytosol] <-> H2O [cytosol] + 2 H+ [extracellular space] + Nitrite [cytosol] + Menaquinone 8 [cytosol]
   Genes: (SELR_RS14285 and SELR_RS14280 and SELR_RS14275 and SELR_RS14290) or SELR_RS15760

7. Trimethylamine N-oxide reductase (menaquinol 8)
   H+ + (CH3)3NO + Menaquinol 8 <-> H2O + (CH3)3N + Menaquinone 8  (cytosol)
   Genes: SELR_RS01875

8. Trimethylamine N-oxide reductase (demethylmenaquinol 8)
   H+ + (CH3)3NO + 2-Demethylmenaquinol 8 <-> H2O + (CH3)3N + 2-Demethylmenaquinone 8  (cytosol)
   Genes: SELR_RS01875

9. quinone reductase, EC 1.6.5.2, 1.6.5.3
   NADH + H+ + 2-Demethylmenaquinone 8 -> NAD + 2-Demethylmenaquinol 8  (cytosol)
   Genes: SELR_RS11710 and SELR_RS15775

10. Dimethyl sulfoxide reductase (Demethylmenaquinol 8)
   DMSO + 2-Demethylmenaquinol 8 <-> H2O + Methyl sulfide + 2-Demethylmenaquinone 8  (cytosol)
   Genes: SELR_RS01875

11. Dimethyl sulfoxide reductase (Menaquinol 8)
   DMSO + Menaquinol 8 <-> H2O + Methyl sulfide + Menaquinone 8  (cytosol)
   Genes: SELR_RS01875

12. NADH dehydrogenase (menaquinone-8 & 0 protons), EC 1.6.5.3
   NADH + H+ + Menaquinone 8 -> NAD + Menaquinol 8  (cytosol)
   Genes: SELR_RS11710 and SELR_RS15775

13. cytochrome oxidase bd (menaquinol-8: 2 protons)
   0.5 O2 [cytosol] + 2 H+ [cytosol] + Menaquinol 8 [cytosol] -> H2O [cytosol] + 2 H+ [extracellular space] + Menaquinone 8 [cytosol]
   Genes: SELR_RS05030 or SELR_RS05025 or SELR_RS02695 or SELR_RS08955

14. glycerol-3-phosphate dehydrogenase (menaquinone-8), EC 1.1.99.5
   Glycerol-3-phosphate + Menaquinone 8 -> Glycerone-phosphate + Menaquinol 8  (cytosol)
   Genes: SELR_RS01220 and SELR_RS01215

15. L-Lactate dehydrogenase (menaquinone), EC 1.1.2.3
   L-Lactate + Menaquinone 8 -> Pyruvate + Menaquinol 8  (cytosol)
   Genes: SELR_RS05130 and SELR_RS00870

16. Hydrogenase (menaquinone8: 2 protons), EC 1.18.99.1
   2 H+ [cytosol] + H2 [cytosol] + Menaquinone 8 [cytosol] -> 2 H+ [extracellular space] + Menaquinol 8 [cytosol]
   Genes: SELR_RS01540 and SELR_RS01535

17. Hydrogenase (Demethylmenaquinone-8: 2 protons), EC 1.18.99.1
   2 H+ [cytosol] + H2 [cytosol] + 2-Demethylmenaquinone 8 [cytosol] -> 2 H+ [extracellular space] + 2-Demethylmenaquinol 8 [cytosol]
   Genes: SELR_RS01535 and SELR_RS01540

Genes: SELR_RS01540, SELR_RS01535, SELR_RS08325, SELR_RS08320, SELR_RS05030, SELR_RS08965, SELR_RS02705, SELR_RS02700, SELR_RS08960, SELR_RS02695, SELR_RS01875, SELR_RS11710, SELR_RS15775, SELR_RS05130, SELR_RS00870, SELR_RS04105, SELR_RS01220, SELR_RS01215, SELR_RS14285, SELR_RS14280, SELR_RS14275, SELR_RS14290, SELR_RS15760, SELR_RS05025, SELR_RS08955

Subsystem: Oxidative Phosphorylation